Pathway: Arabinogalactan biosynthesis - Mycobacterium - Corynebacterium pseudotuberculosis PAT10
KEGG pathway cpz00572
Organism: Corynebacterium pseudotuberculosis PAT10 (Prokaryotes > Bacteria > Actinomycetota > Corynebacterium)
Derived from the reference map by orthology, which does not show that the pathway is active here.
Class: Metabolism > Glycan biosynthesis and metabolism

[Galactofuranan biosynthesis, decaprenyl phosphate + UDP-GlcNAc (+ dTDP-Rha/UDP-Galf) => GL-5 (module M00888, complete in this genome)]
1) Decaprenol phosphate + UDP-N-acetyl-D-glucosamine => GlcNAc-pyrophosphoryldecaprenol. UDP-N-acetyl-D-glucosamine + Decaprenol phosphate <=> UMP + GlcNAc-pyrophosphoryldecaprenol (R12075, EC 2.7.8.35). Catalysed by UDP-GlcNAc:undecaprenyl-phosphate/decaprenyl-phosphate GlcNAc-1-phosphate transferase: rfe (CpPAT10_0839).
2) GlcNAc-pyrophosphoryldecaprenol + dTDP-L-rhamnose => Rhamnosyl-N-acetyl-glucosaminyl-decaprenyl diphosphate. dTDP-L-rhamnose + GlcNAc-pyrophosphoryldecaprenol <=> dTDP + Rhamnosyl-N-acetyl-glucosaminyl-decaprenyl diphosphate (R12077, EC 2.4.1.289). Catalysed by N-acetylglucosaminyl-diphospho-decaprenol L-rhamnosyltransferase: wbbL (CpPAT10_0504).
3) Rhamnosyl-N-acetyl-glucosaminyl-decaprenyl diphosphate + UDP-alpha-D-galactofuranose => Glycolipid 3. UDP-alpha-D-galactofuranose + Rhamnosyl-N-acetyl-glucosaminyl-decaprenyl diphosphate <=> UDP + Glycolipid 3 (R12078, EC 2.4.1.287). Catalysed by rhamnopyranosyl-N-acetylglucosaminyl-diphospho-decaprenol beta-1,3/1,4-galactofuranosyltransferase: glfT1 (CpPAT10_0108).
4) Glycolipid 3 => Glycolipid 4. UDP-alpha-D-galactofuranose + Glycolipid 3 <=> UDP + Glycolipid 4 (R12079, EC 2.4.1.287). Catalysed by rhamnopyranosyl-N-acetylglucosaminyl-diphospho-decaprenol beta-1,3/1,4-galactofuranosyltransferase: glfT1.
5) Glycolipid 4 => Glycolipid 5. UDP-alpha-D-galactofuranose + Glycolipid 4 <=> UDP + Glycolipid 5 (R12080, EC 2.4.1.288). Catalysed by galactofuranosylgalactofuranosylrhamnosyl-N-acetylglucosaminyl-diphospho-decaprenol beta-1,5/1,6-galactofuranosyltransferase: glfT1 (CpPAT10_1968).

[Further reactions]
- AGP + Trehalose monomycolate => mAGP. Trehalose monomycolate + AGP <=> alpha,alpha-Trehalose + mAGP (R13278, EC 2.3.1.-). Catalysed by diacylglycerol O-acyltransferase / trehalose O-mycolyltransferase / mycolyltransferase Ag85: cmtB (CpPAT10_1964).

[Other genes on the map]
- aftA (CpPAT10_0100): Arabinofuranosyl transferase A [K13686; EC 2.4.2.46]
- CpPAT10_1965: Hypothetical protein [K13687; EC 2.4.2.-]
- CpPAT10_1189: Hypothetical protein [K16647; EC 2.4.2.47]
- CpPAT10_1942: Arabinofuranosyltransferase [K16648; EC 2.4.2.-]
- lytR (CpPAT10_0503): Transcriptional regulator lytR [K27775]

[Modules complete in this genome]
- Galactofuranan biosynthesis, decaprenyl phosphate + UDP-GlcNAc (+ dTDP-Rha/UDP-Galf) => GL-5 (M00888)
